One subsystem of AGORA2 Clostridioides difficile QCD 66c26, a genome-scale metabolic model of Clostridioides difficile QCD 66c26, version 2.01: 40 reactions and 75 genes.

- Water + Salicin 6-phosphate -> 2-(Hydroxymethyl)phenol + D-Glucose 6-phosphate in the cytosol. 6-phospho-beta-glucosidase (EC 3.2.1.86), encoded by QAC_RS0215625 or WP_009891395.1 or QAC_RS0204260 or QAC_RS0215425 or QAC_RS0215655 or WP_009888214.1 or QAC_RS0214630 or QAC_RS0215535 or WP_011861180.1 or WP_009893830.1 or WP_009893800.1 or QAC_RS0215340 or QAC_RS0202190 or WP_009891485.1 or WP_009891206.1 or WP_009888622.1.
- D-Glucose 6-phosphate <-> beta-D-glucose 6-phosphate in the cytosol. alpha-D-Glucose 6-phosphate ketol-isomerase (EC 5.3.1.9), encoded by QAC_RS0216625 or WP_003435635.1.
- beta-D-glucose 6-phosphate <-> D-Fructose 6-phosphate in the cytosol. beta-D-Glucose 6-phosphate ketol-isomerase (EC 5.3.1.9), encoded by WP_003435635.1 or QAC_RS0216625.
- ATP + D-Fructose 6-phosphate -> ADP + D-Fructose 1,6-bisphosphate + proton in the cytosol. Phosphofructokinase (EC 2.7.1.11), encoded by 455631.3.1544_22.peg.
- D-Fructose 1,6-bisphosphate <-> Dihydroxyacetone phosphate + Glyceraldehyde 3-phosphate in the cytosol. Fructose-Bisphosphate Aldolase (EC 4.1.2.13), encoded by 455631.3.1597_5.peg or 455631.3.2255_5.peg.
- Dihydroxyacetone phosphate <-> Glyceraldehyde 3-phosphate in the cytosol. Triose-Phosphate Isomerase (EC 5.3.1.1), encoded by 455631.3.1292_45.peg.
- Glyceraldehyde 3-phosphate + Water + Nicotinamide adenine dinucleotide phosphate -> 3-Phospho-D-glycerate + 2 proton + Nicotinamide adenine dinucleotide phosphate - reduced in the cytosol. glyceraldehyde-3-phosphate dehydrogenase (NADP+) irreversible, encoded by QAC_RS0202980.
- 3-Phospho-D-glycerate + ATP <-> 3-Phospho-D-glyceroyl phosphate + ADP in the cytosol. Phosphoglycerate Kinase (EC 2.7.2.3), encoded by 455631.3.1293_30.peg.
- 3-Phospho-D-glyceroyl phosphate <-> 2,3-bisphosphonato-D-glycerate(5-) + proton in the cytosol. Diphosphoglyceromutase (EC 5.4.2.4), encoded by QAC_RS0214050 or QAC_RS0208150.
- Glyceraldehyde 3-phosphate + Nicotinamide adenine dinucleotide + hydrogenphosphate <-> 3-Phospho-D-glyceroyl phosphate + proton + Nicotinamide adenine dinucleotide - reduced in the cytosol. Glyceraldehyde-3-Phosphate Dehydrogenase (EC 1.2.1.12, 1.2.1.59), no gene assigned.
- Glyceraldehyde 3-phosphate + Nicotinamide adenine dinucleotide phosphate + hydrogenphosphate <-> 3-Phospho-D-glyceroyl phosphate + proton + Nicotinamide adenine dinucleotide phosphate - reduced in the cytosol. D-Glyceraldehyde-3-phosphate:NADP+ oxidoreductase(phosphorylating) (EC 1.2.1.13, 1.2.1.59), encoded by 455631.3.2399_12.peg.
- D-Glycerate 2-phosphate <-> 3-Phospho-D-glycerate in the cytosol. Phosphoglycerate Mutase (EC 5.4.2.1, 5.4.2.11, 5.4.2.12), encoded by 455631.3.1291_34.peg or 455631.3.3674_33.peg.
- D-Fructose 1,6-bisphosphate + Water -> D-Fructose 6-phosphate + hydrogenphosphate in the cytosol. Fructose-Bisphosphatase (EC 3.1.3.11), encoded by 455631.3.2950_9.peg.
- D-Fructose 6-phosphate + Diphosphate -> D-Fructose 1,6-bisphosphate + proton + hydrogenphosphate in the cytosol. Pyrophosphate--fructose 6-phosphate 1-phosphotransferase, beta subunit (EC 2.7.1.90), encoded by 455631.3.1190_26.peg.
- D-Glucose 6-phosphate <-> D-Fructose 6-phosphate in the cytosol. Glucose-6-Phosphate Isomerase (EC 5.3.1.9), encoded by 455631.3.1414_27.peg.
- beta D-Glucose 1-phosphate <-> beta-D-glucose 6-phosphate in the cytosol. phosphoglucomutase (EC 5.4.2.2), encoded by (QAC_RS0215645 or pgmB [WP_003433900.1] or WP_009891494.1 or QAC_RS0211090) or (QAC_RS0211090 or WP_009891494.1 or pgmB [WP_003433900.1] or QAC_RS0215645).
- D-Glucose 1-phosphate <-> D-Glucose 6-phosphate in the cytosol. Phosphoglucomutase (EC 5.4.2.2, 5.4.2.5, 5.4.2.8), encoded by (WP_009891039.1 or WP_009890519.1 or WP_009893157.1) or (pgmB [WP_003433900.1] or QAC_RS0215645 or WP_009891494.1 or QAC_RS0211090).
- Water + Salicin 6-phosphate -> 2-(Hydroxymethyl)phenol + beta-D-glucose 6-phosphate in the cytosol. Salicin 6 phosphate glucohydrolase (EC 3.2.1.86), encoded by (QAC_RS0214630 or QAC_RS0215535 or WP_009888214.1 or QAC_RS0215655 or QAC_RS0215425 or QAC_RS0204260 or WP_009891395.1 or QAC_RS0215625 or WP_009888622.1 or WP_009891206.1 or WP_009891485.1 or QAC_RS0202190 or QAC_RS0215340 or WP_009893800.1 or WP_009893830.1 or WP_011861180.1) or (WP_009888622.1 or WP_009891206.1 or WP_009891485.1 or QAC_RS0215340 or QAC_RS0202190 or WP_009893830.1 or WP_009893800.1 or WP_011861180.1 or QAC_RS0214630 or QAC_RS0215535 or WP_009888214.1 or QAC_RS0215655 or QAC_RS0215425 or WP_009891395.1 or QAC_RS0204260 or QAC_RS0215625).
- Arbutin 6-phosphate + Water -> D-Glucose 6-phosphate + Hydroquinone in the cytosol. Arbutin 6-phosphate glucohydrolase (EC 3.2.1.86), encoded by QAC_RS0214630 or QAC_RS0215535 or WP_009888214.1 or QAC_RS0215655 or QAC_RS0215425 or WP_009891395.1 or QAC_RS0204260 or QAC_RS0215625 or WP_009888622.1 or WP_009891206.1 or WP_009891485.1 or QAC_RS0215340 or QAC_RS0202190 or WP_009893800.1 or WP_009893830.1 or WP_011861180.1.
- Arbutin 6-phosphate + Water -> beta-D-glucose 6-phosphate + Hydroquinone in the cytosol. Arbutin 6-phosphate glucohydrolase (EC 3.2.1.86), encoded by (WP_009891485.1 or WP_009891206.1 or WP_009888622.1 or WP_011861180.1 or WP_009893830.1 or WP_009893800.1 or QAC_RS0202190 or QAC_RS0215340 or WP_009891395.1 or QAC_RS0204260 or QAC_RS0215425 or QAC_RS0215625 or QAC_RS0215535 or QAC_RS0214630 or QAC_RS0215655 or WP_009888214.1) or (QAC_RS0215655 or WP_009888214.1 or QAC_RS0215535 or QAC_RS0214630 or QAC_RS0215625 or QAC_RS0215425 or WP_009891395.1 or QAC_RS0204260 or WP_011861180.1 or QAC_RS0215340 or QAC_RS0202190 or WP_009893830.1 or WP_009893800.1 or WP_009891206.1 or WP_009891485.1 or WP_009888622.1).
- alpha-D-Hexose 1-phosphate <-> alpha-D-Hexose 6-phosphate in the cytosol. alpha-D-Hexose 1-phosphate 1,6-phosphomutase, encoded by QAC_RS0211090 or WP_009891494.1 or QAC_RS0215645 or pgmB [WP_003433900.1].
- Ethanol + Nicotinamide adenine dinucleotide <-> Acetaldehyde + proton + Nicotinamide adenine dinucleotide - reduced in the cytosol. alcohol dehydrogenase (ethanol) (EC 1.1.1.1, 1.1.1.71), encoded by (QAC_RS0214740 or WP_003440005.1 or QAC_RS0202085 or WP_009888114.1 or QAC_RS0214950 or QAC_RS0215470 or QAC_RS0211775 or WP_009893327.1) or (QAC_RS0202085 or WP_009888114.1 or QAC_RS0214950 or QAC_RS0215470 or QAC_RS0211775 or QAC_RS0214740 or WP_003440005.1 or WP_009893327.1).
- Acetaldehyde + Water + Nicotinamide adenine dinucleotide -> Acetate + 2 proton + Nicotinamide adenine dinucleotide - reduced in the cytosol. Aldehyde Dehydrogenase (Acetaldehyde, NAD) (EC 1.2.1.3, 1.2.1.5), encoded by QAC_RS0211180 or WP_009893523.1.
- Acetate + ATP + Coenzyme A -> Acetyl-CoA + AMP + Diphosphate in the cytosol. Acetyl Coenzyme A Synthetase (EC 6.2.1.1), no gene assigned.
- S-Acetyldihydrolipoamide + Coenzyme A <-> Acetyl-CoA + dihydrolipoamide in the cytosol. pyruvate dehydrogenase (dihydrolipoamide) reversible (EC 2.3.1.12), encoded by QAC_RS0200465.
- dihydrolipoamide + Nicotinamide adenine dinucleotide -> proton + lipoamide + Nicotinamide adenine dinucleotide - reduced in the cytosol. pyruvate dehydrogenase (dihydrolipoamide dehydrogenase) (EC 1.8.1.4), encoded by QAC_RS0203775 or QAC_RS0200470 or QAC_RS0214965.
- proton + lipoamide + Pyruvate -> S-Acetyldihydrolipoamide + Carbon dioxide in the cytosol. pyruvate dehydrogenase (lipoamide) (EC 1.2.4.1), no gene assigned.
- 6-Phospho-beta-D-glucosyl-(1,4)-D-glucose + Water -> D-Glucose 6-phosphate + D-glucose in the cytosol. 6-phospho-beta-glucosidase (EC 3.2.1.86), encoded by (WP_009888214.1 or QAC_RS0215655 or QAC_RS0214630 or QAC_RS0215535 or QAC_RS0215625 or WP_009891395.1 or QAC_RS0204260 or QAC_RS0215425 or WP_009893830.1 or WP_009893800.1 or QAC_RS0202190 or QAC_RS0215340 or WP_011861180.1 or WP_009888622.1 or WP_009891485.1 or WP_009891206.1) or (QAC_RS0215340 or QAC_RS0202190 or WP_009893830.1 or WP_009893800.1 or WP_011861180.1 or WP_009888622.1 or WP_009891206.1 or WP_009891485.1 or QAC_RS0215625 or QAC_RS0215425 or WP_009891395.1 or QAC_RS0204260 or WP_009888214.1 or QAC_RS0215655 or QAC_RS0214630 or QAC_RS0215535).
- beta D-glucose <-> D-glucose in the cytosol. aldose 1-epimerase (glucose), reversible (EC 5.1.3.3), encoded by WP_009891987.1.
- ATP + D-glucose -> ADP + D-Glucose 6-phosphate + proton in the cytosol. Hexokinase (D-Glucose:ATP) (EC 2.7.1.1, 2.7.1.2), encoded by WP_009890668.1.
- D-Glycerate 2-phosphate <-> Water + Phosphoenolpyruvate in the cytosol. Enolase (EC 4.2.1.11), encoded by 455631.3.1290_3.peg.
- ADP + proton + Phosphoenolpyruvate -> ATP + Pyruvate in the cytosol. Pyruvate Kinase (EC 2.7.1.40), encoded by 455631.3.1543_36.peg.
- L-lactate + Nicotinamide adenine dinucleotide <-> proton + Nicotinamide adenine dinucleotide - reduced + Pyruvate in the cytosol. L-Lactate Dehydrogenase (EC 1.1.1.27), encoded by (WP_009890325.1 or QAC_RS0210955) or (WP_009890325.1 or QAC_RS0210955).
- ATP + hydrogenphosphate + Pyruvate -> AMP + proton + Phosphoenolpyruvate + Diphosphate in the cytosol. Pyruvate,phosphate dikinase. (EC 2.7.9.1), encoded by WP_009888372.1 or ppdK [WP_009890612.1] or QAC_RS0212160.
- ATP + Water + Pyruvate -> AMP + 2 proton + Phosphoenolpyruvate + hydrogenphosphate in the cytosol. phosphoenolpyruvate synthase (EC 2.7.9.2), encoded by QAC_RS0202990.
- ATP + D-Fructose 1-phosphate -> ADP + D-Fructose 1,6-bisphosphate + proton in the cytosol. fructose-1-phosphate kinase (EC 2.7.1.56), encoded by (WP_009890461.1 or QAC_RS0211455 or KNZ77_RS15205 [WP_009891391.1] or WP_009892007.1) and QAC_RS0217595.
- ATP + D-Glucose 1-phosphate + proton -> ADP alpha-D-glucoside(2-) + Diphosphate in the cytosol. glucose-1-phosphate adenylyltransferase (EC 2.7.7.27), encoded by (WP_009892825.1 or WP_004453566.1 or QAC_RS0204595) and QAC_RS0204600.
- ATP + beta D-glucose -> ADP + beta-D-glucose 6-phosphate + proton in the cytosol. ATPD-glucose 6-phosphotransferase (EC 2.7.1.1), encoded by WP_009890668.1.
- ATP + D-Tagatose 6-phosphate -> ADP + proton + D-Tagatose 1,6-biphosphate in the cytosol. Phosphofructokinase (EC 2.7.1.11), encoded by ((WP_009892007.1 or QAC_RS0211455 or KNZ77_RS15205 [WP_009891391.1] or WP_009890461.1) and QAC_RS0217595) or (QAC_RS0217305 or WP_009891452.1) or WP_032506766.1.
- D-Glyceraldehyde + Water + Nicotinamide adenine dinucleotide <-> D-glycerate + 2 proton + Nicotinamide adenine dinucleotide - reduced in the cytosol. D-Glyceraldehyde:NAD+ Oxidoreductase Ec:1.2.1.3, encoded by WP_009893523.1 or QAC_RS0211180.

Genes: QAC_RS0215625, WP_009891395.1, QAC_RS0204260, QAC_RS0215425, QAC_RS0215655, WP_009888214.1, QAC_RS0214630, QAC_RS0215535, WP_011861180.1, WP_009893830.1, WP_009893800.1, QAC_RS0215340, QAC_RS0202190, WP_009891485.1, WP_009891206.1, WP_009888622.1, QAC_RS0211090, WP_009891494.1, QAC_RS0215645, pgmB, QAC_RS0214740, WP_003440005.1, QAC_RS0202085, WP_009888114.1, QAC_RS0214950, QAC_RS0215470, QAC_RS0211775, WP_009893327.1, QAC_RS0211180, WP_009893523.1, QAC_RS0214050, QAC_RS0208150, QAC_RS0202980, 455631.3.1290_3.peg, 455631.3.1597_5.peg, 455631.3.2255_5.peg, 455631.3.2950_9.peg, WP_009890461.1, QAC_RS0211455, KNZ77_RS15205, WP_009892007.1, QAC_RS0217595, QAC_RS0216625, WP_003435635.1, WP_009891987.1, 455631.3.2399_12.peg, WP_009892825.1, WP_004453566.1, QAC_RS0204595, QAC_RS0204600, WP_009890668.1, WP_009890325.1, QAC_RS0210955, QAC_RS0200465, QAC_RS0203775, QAC_RS0200470, QAC_RS0214965, 455631.3.1544_22.peg, 455631.3.1190_26.peg, QAC_RS0217305, WP_009891452.1, WP_032506766.1, 455631.3.1414_27.peg, 455631.3.1293_30.peg, 455631.3.1291_34.peg, 455631.3.3674_33.peg, WP_009891039.1, WP_009890519.1, WP_009893157.1, WP_009888372.1, ppdK, QAC_RS0212160, QAC_RS0202990, 455631.3.1543_36.peg, 455631.3.1292_45.peg

Subsystem: Glycolysis/gluconeogenesis